Cardiolipin Biosynthesis CL(i-13:0/i-15:0/i-22:0/25:0) (PW537979)

Organism: Mus musculus
Category: Metabolic
Propagated by homology from PW449555

Reactions among these elements:
1. Dihydroxyacetone phosphate + NADH => Glycerol 3-phosphate + NAD; catalyst: Glycerol-3-phosphate dehydrogenase [NAD(+)], cytoplasmic (Gpd1)
2. Isotridecanoyl-CoA + Glycerol 3-phosphate => Coenzyme A + LysoPA(i-13:0/0:0); catalyst: Glycerol-3-phosphate acyltransferase
3. LysoPA(i-13:0/0:0) + Isopentadecanoyl-CoA => PA(i-13:0/i-15:0) + Coenzyme A; catalyst: 1-Acyl-sn-glycerol-3-phosphate acyltransferase epsilon
4. Cytidine triphosphate + PA(i-13:0/i-15:0) => Pyrophosphate + CDP-DG(i-13:0/i-15:0); catalyst: Phosphatidate cytidylyltransferase 2
5. CDP-DG(i-13:0/i-15:0) + Glycerol 3-phosphate => PGP(i-13:0/i-15:0) + Cytidine monophosphate; catalyst: CDP-diacylglycerol--glycerol-3-phosphate 3-phosphatidyltransferase, mitochondrial

Proteins:
Glycerol-3-phosphate dehydrogenase [NAD(+)], cytoplasmic (Gpd1, P13707); Glycerol-3-phosphate dehydrogenase [NAD(+)], cytoplasmic (Gpd1, Q5DTS5); 1-Acyl-sn-glycerol-3-phosphate acyltransferase epsilon (Agpat5, Q9D1E8); 1-acyl-sn-glycerol-3-phosphate acyltransferase epsilon (Agpat5, Q8CGN6); Phosphatidate cytidylyltransferase 2 (Cds2, Q99L43); Phosphatidate cytidylyltransferase 2 (Cds2, Q6NSU1); CDP-diacylglycerol--glycerol-3-phosphate 3-phosphatidyltransferase, mitochondrial (Pgs1, Q8BHF7); CDP-diacylglycerol--glycerol-3-phosphate 3-phosphatidyltransferase, mitochondrial (Pgs1, Q8R4R7); Phosphatidylglycerophosphatase and protein-tyrosine phosphatase 1 (Ptpmt1, Q66GT5); Phosphatidylglycerophosphatase and protein-tyrosine phosphatase 1 (Ptpmt1, Q9D622); Glycerol-3-phosphate acyltransferase; Cardiolipin synthase

Genes in the diagram:
Gpam, Crls1

Metabolites:
CDP-DG(i-13:0/i-15:0); Coenzyme A; Cytidine monophosphate; Cytidine triphosphate; Dihydroxyacetone phosphate; Glycerol 3-phosphate; Hydrogen Ion; Isopentadecanoyl-CoA; Isotridecanoyl-CoA; LysoPA(i-13:0/0:0); NAD; NADH; PA(i-13:0/i-15:0); PG(16:0/16:0); PGP(i-13:0/i-15:0); Phosphate; Pyrophosphate; Water

Summary:
Cardiolipin (CL) is an important component of the inner mitochondrial membrane where it constitutes about 20% of the total lipid composition. It is essential for the optimal function of numerous enzymes that are involved in mitochondrial energy metabolism (Wikipedia). Cardiolipin biosynthesis occurs mainly in the mitochondria, but there also exists an alternative synthesis route for CDP-diacylglycerol that takes place in the endoplasmic reticulum. This second route may supplement this pathway. All membrane-localized enzymes are coloured dark green in the image. First, dihydroxyacetone phosphate (or glycerone phosphate) from glycolysis is used by the cytosolic enzyme glycerol-3-phosphate dehydrogenase [NAD(+)] to synthesize sn-glycerol 3-phosphate. Second, the mitochondrial outer membrane enzyme glycerol-3-phosphate acyltransferase esterifies an acyl-group to the sn-1 position of sn-glycerol 3-phosphate to form 1-acyl-sn-glycerol 3-phosphate (lysophosphatidic acid or LPA). Third, the enzyme 1-acyl-sn-glycerol-3-phosphate acyltransferase converts LPA into phosphatidic acid (PA or 1,2-diacyl-sn-glycerol 3-phosphate) by esterifying an acyl-group to the sn-2 position of the glycerol backbone. PA is then transferred to the inner mitochondrial membrane to continue cardiolipin synthesis. Fourth, magnesium-dependent phosphatidate cytidylyltransferase catalyzes the conversion of PA into CDP-diacylglycerol. Fifth, CDP-diacylglycerol--glycerol-3-phosphate 3-phosphatidyltransferase synthesizes phosphatidylglycerophosphate (PGP). Sixth, phosphatidylglycerophosphatase and protein-tyrosine phosphatase dephosphorylates PGP to form phosphatidylglycerol (PG). Last, cardiolipin synthase catalyzes the synthesis of cardiolipin by transferring a phosphatidyl group from a second CDP-diacylglycerol to PG. It requires a divalent metal cation cofactor.